A KEGG organism pathway
Organism: Clostridium sp. LQ25 (Prokaryotes > Bacteria > Clostridia > Clostridium)
Genes are placed on KEGG's reference pathway by orthology. The organism may not use every step.
Only part of this genome's gene assignments is listed here.

[Reaction sequence 1]
(1) UMP <=> UDP. ATP + UMP <=> ADP + UDP (R00158, EC 2.7.4.22). Catalysed by uridylate kinase: pyrH (ONV75_06370).
(2) UDP <=> UTP. ATP + UDP <=> ADP + UTP (R00156, EC 2.7.4.6). Catalysed by nucleoside-diphosphate kinase: ndk (ONV75_04910).
(3) UTP => CTP. ATP + UTP + Ammonia <=> ADP + Orthophosphate + CTP (R00571, EC 6.3.4.2). Catalysed by CTP synthase: ONV75_02375. Alternatively: ATP + UTP + L-Glutamine + H2O <=> ADP + Orthophosphate + CTP + L-Glutamate (R00573, EC 6.3.4.2). Catalysed by CTP synthase: ONV75_02375.
(4) CTP <=> CDP. ATP + CDP <=> ADP + CTP (R00570, EC 2.7.4.6). Catalysed by nucleoside-diphosphate kinase: ndk.

[Reaction sequence 2 (genes listed for only part of it)]
(1) L-Valine <=> 3-Methyl-2-oxobutanoic acid. L-Valine + 2-Oxoglutarate <=> 3-Methyl-2-oxobutanoic acid + L-Glutamate (R01214, EC 2.6.1.42). Catalysed by branched-chain amino acid aminotransferase: ONV75_05660.
(2) 3-Methyl-2-oxobutanoic acid => 2-Dehydropantoate. 5,10-Methylenetetrahydrofolate + 3-Methyl-2-oxobutanoic acid + H2O <=> Tetrahydrofolate + 2-Dehydropantoate (R01226, EC 2.1.2.11). Catalysed by 3-methyl-2-oxobutanoate hydroxymethyltransferase: panB (ONV75_09225).
(3) 2-Dehydropantoate => (R)-Pantoate. Reaction R02472.
(4) New starting compound: L-Aspartate => beta-Alanine. Reaction R00489.
(5) (R)-Pantoate + beta-Alanine => Pantothenate. ATP + (R)-Pantoate + beta-Alanine <=> AMP + Diphosphate + Pantothenate (R02473, EC 6.3.2.1). Catalysed by pantoate--beta-alanine ligase: panC (ONV75_09220).

[Reaction sequence 3 (genes listed for only part of it)]
(1) IMP => N6-(1,2-Dicarboxyethyl)-AMP. Reaction R01135.
(2) N6-(1,2-Dicarboxyethyl)-AMP => AMP. N6-(1,2-Dicarboxyethyl)-AMP <=> Fumarate + AMP (R01083, EC 4.3.2.2). Catalysed by adenylosuccinate lyase: purB (ONV75_06555).
(3) AMP => ADP. Reaction R00127 or R00333.
(4) ADP => ATP. ATP + NDP <=> ADP + Nucleoside triphosphate (R00331, EC 2.7.4.6). Catalysed by nucleoside-diphosphate kinase: ndk.

[Reaction sequence 4 (genes listed for only part of it)]
(1) Sulfur-carrier protein => Adenylyl-[sulfur-carrier protein]. Sulfur-carrier protein + ATP <=> Adenylyl-[sulfur-carrier protein] + Diphosphate (R07459, EC 2.7.7.73). Catalysed by sulfur carrier protein ThiS adenylyltransferase: thiF (ONV75_11105).
(2) Adenylyl-[sulfur-carrier protein] => Thiocarboxy-[sulfur-carrier protein]. [Enzyme]-S-sulfanylcysteine + Adenylyl-[sulfur-carrier protein] + Reduced acceptor <=> AMP + Thiocarboxy-[sulfur-carrier protein] + [Enzyme]-cysteine + Acceptor (R07461, EC 2.8.1.4). Catalysed by tRNA uracil 4-sulfurtransferase: thiI (ONV75_13180).
(3) New starting compound: L-Tyrosine => Iminoglycine. L-Tyrosine + S-Adenosyl-L-methionine + Reduced acceptor <=> Iminoglycine + 4-Cresol + 5'-Deoxyadenosine + L-Methionine + Acceptor (R10246, EC 4.1.99.19). Catalysed by 2-iminoacetate synthase: thiH (ONV75_11115), hydG (ONV75_13995).
(4) 1-Deoxy-D-xylulose 5-phosphate + Iminoglycine + Thiocarboxy-[sulfur-carrier protein] => 2-[(2R,5Z)-2-Carboxy-4-methylthiazol-5(2H)-ylidene]ethyl phosphate. 1-Deoxy-D-xylulose 5-phosphate + Iminoglycine + Thiocarboxy-[sulfur-carrier protein] <=> 2-[(2R,5Z)-2-Carboxy-4-methylthiazol-5(2H)-ylidene]ethyl phosphate + Sulfur-carrier protein + 2 H2O (R10247, EC 2.8.1.10). Catalysed by thiazole synthase: ONV75_11110.
(5) 2-[(2R,5Z)-2-Carboxy-4-methylthiazol-5(2H)-ylidene]ethyl phosphate => 2-(2-Carboxy-4-methylthiazol-5-yl)ethyl phosphate. Reaction R09977.
(6) New starting compound: Aminoimidazole ribotide => 4-Amino-2-methyl-5-(phosphooxymethyl)pyrimidine. Aminoimidazole ribotide + S-Adenosyl-L-methionine <=> 4-Amino-2-methyl-5-(phosphooxymethyl)pyrimidine + 5'-Deoxyadenosine + L-Methionine + Formate + CO (R03472, EC 4.1.99.17). Catalysed by phosphomethylpyrimidine synthase: thiC (ONV75_14135).
(7) 4-Amino-2-methyl-5-(phosphooxymethyl)pyrimidine => 4-Amino-5-hydroxymethyl-2-methylpyrimidine diphosphate. ATP + 4-Amino-2-methyl-5-(phosphooxymethyl)pyrimidine <=> ADP + 4-Amino-5-hydroxymethyl-2-methylpyrimidine diphosphate (R04509, EC 2.7.4.7). Catalysed by hydroxymethylpyrimidine/phosphomethylpyrimidine kinase: thiD (ONV75_14140).
(8) 4-Amino-5-hydroxymethyl-2-methylpyrimidine diphosphate + 2-(2-Carboxy-4-methylthiazol-5-yl)ethyl phosphate => Thiamin monophosphate. Reaction R10712.
(9) Thiamin monophosphate => Thiamin diphosphate. Reaction R00617.

[Reaction sequence 5 (genes listed for only part of it)]
(1) L-Glutamate => L-Glutamyl-tRNA(Glu). tRNA(Glu) + L-Glutamate + ATP <=> L-Glutamyl-tRNA(Glu) + Diphosphate + AMP (R05578, EC 6.1.1.17). Catalysed by glutamyl-tRNA synthetase: gltX (ONV75_05550).
(2) L-Glutamyl-tRNA(Glu) => (S)-4-Amino-5-oxopentanoate. L-Glutamyl-tRNA(Glu) + NADPH + H+ <=> (S)-4-Amino-5-oxopentanoate + tRNA(Glu) + NADP+ (R04109, EC 1.2.1.70). Catalysed by glutamyl-tRNA reductase: hemA (ONV75_13275).
(3) (S)-4-Amino-5-oxopentanoate => 5-Aminolevulinate. 5-Aminolevulinate <=> (S)-4-Amino-5-oxopentanoate (R02272, EC 5.4.3.8). Catalysed by glutamate-1-semialdehyde 2,1-aminomutase: hemL (ONV75_13250).
(4) 5-Aminolevulinate => Porphobilinogen. 2 5-Aminolevulinate <=> Porphobilinogen + 2 H2O (R00036, EC 4.2.1.24). Catalysed by porphobilinogen synthase: hemB (ONV75_13255).
(5) Porphobilinogen => Hydroxymethylbilane. 4 Porphobilinogen + H2O <=> Hydroxymethylbilane + 4 Ammonia (R00084, EC 2.5.1.61). Catalysed by hydroxymethylbilane synthase: hemC (ONV75_13265).
(6) Hydroxymethylbilane => Uroporphyrinogen III. Hydroxymethylbilane <=> Uroporphyrinogen III + H2O (R03165, EC 4.2.1.75). Catalysed by uroporphyrinogen III methyltransferase / synthase: cobA (ONV75_13260).
(7) Uroporphyrinogen III => Coproporphyrinogen III. Reaction R03197.
(8) Coproporphyrinogen III => Protoporphyrinogen IX. Reaction R03220 or R06895.
(9) Protoporphyrinogen IX => Protoporphyrin. Reaction R03222 or R09489 or R12605.
(10) Protoporphyrin => Heme. Reaction R00310.

[Reaction sequence 6 (genes listed for only part of it)]
(1) L-Aspartate => Iminoaspartate. Reaction R00481 or R07410 or R07407.
(2) Iminoaspartate => Quinolinate. Quinolinate + 2 H2O + Orthophosphate <=> Iminoaspartate + Glycerone phosphate (R04292, EC 2.5.1.72). Catalysed by quinolinate synthase: nadA (ONV75_04220).
(3) Quinolinate => Nicotinate D-ribonucleotide. Nicotinate D-ribonucleotide + Diphosphate + CO2 <=> Quinolinate + 5-Phospho-alpha-D-ribose 1-diphosphate (R03348, EC 2.4.2.19). Catalysed by nicotinate-nucleotide pyrophosphorylase (carboxylating): nadC (ONV75_04230).
(4) Nicotinate D-ribonucleotide => Deamino-NAD+. ATP + Nicotinate D-ribonucleotide <=> Diphosphate + Deamino-NAD+ (R03005, EC 2.7.7.18). Catalysed by nicotinate-nucleotide adenylyltransferase: nadD (ONV75_02880).
(5) Deamino-NAD+ => NAD+. Reaction R00189 or R00257.

[Further reactions]
  Uroporphyrinogen III => Precorrin 2. 2 S-Adenosyl-L-methionine + Uroporphyrinogen III <=> 2 S-Adenosyl-L-homocysteine + Precorrin 2 (R03194, EC 2.1.1.107). Catalysed by uroporphyrinogen III methyltransferase / synthase: cobA.
  Cobalt-factor III => Cobalt-precorrin 4. S-Adenosyl-L-methionine + Cobalt-factor III + Reduced acceptor <=> S-Adenosyl-L-homocysteine + Cobalt-precorrin 4 + Acceptor (R11580, EC 2.1.1.272). Catalysed by precorrin-3B C17-methyltransferase / cobalt-factor III methyltransferase: cobJ (ONV75_13370).
  Cobalt-precorrin 4 => Cobalt-precorrin 5A. Cobalt-precorrin 4 + S-Adenosyl-L-methionine <=> Cobalt-precorrin 5A + S-Adenosyl-L-homocysteine (R05810, EC 2.1.1.271). Catalysed by precorrin-4/cobalt-precorrin-4 C11-methyltransferase: cobM (ONV75_13380).
  Cobalt-precorrin 5A => Cobalt-precorrin 5B. Cobalt-precorrin 5A + H2O <=> Cobalt-precorrin 5B + Acetaldehyde (R07772, EC 3.7.1.12). Catalysed by cobalt-precorrin 5A hydrolase: cbiG (ONV75_13375).
  Cobalt-precorrin 5B => Cobalt-precorrin 6. Cobalt-precorrin 5B + S-Adenosyl-L-methionine <=> Cobalt-precorrin 6 + S-Adenosyl-L-homocysteine (R07773, EC 2.1.1.195). Catalysed by cobalt-precorrin-5B (C1)-methyltransferase: cbiD (ONV75_13400).
  Cobalt-dihydro-precorrin 6 => Cobalt-precorrin 7. Cobalt-dihydro-precorrin 6 + S-Adenosyl-L-methionine <=> Cobalt-precorrin 7 + S-Adenosyl-L-homocysteine + CO2 (R07774, EC 2.1.1.196). Catalysed by cobalt-precorrin-6B (C15)-methyltransferase: cbiT (ONV75_13390).
  Cobalt-precorrin 7 => Cobalt-precorrin 8. Cobalt-precorrin 7 + S-Adenosyl-L-methionine <=> Cobalt-precorrin 8 + S-Adenosyl-L-homocysteine (R07775, EC 2.1.1.289). Catalysed by cobalt-precorrin-7 (C5)-methyltransferase: cbiE (ONV75_13395).
  Precorrin 3B => Precorrin 4. S-Adenosyl-L-methionine + Precorrin 3B <=> S-Adenosyl-L-homocysteine + Precorrin 4 (R05180, EC 2.1.1.131). Catalysed by precorrin-3B C17-methyltransferase / cobalt-factor III methyltransferase: cobJ.
  Precorrin 4 => Precorrin 5. S-Adenosyl-L-methionine + Precorrin 4 <=> S-Adenosyl-L-homocysteine + Precorrin 5 (R05181, EC 2.1.1.133). Catalysed by precorrin-4/cobalt-precorrin-4 C11-methyltransferase: cobM.
  Malonyl-[acp] methyl ester => 3-Ketoglutaryl-[acp] methyl ester. Malonyl-[acp] methyl ester + Malonyl-[acyl-carrier protein] <=> 3-Ketoglutaryl-[acp] methyl ester + CO2 + Acyl-carrier protein (R10115, EC 2.3.1.179). Catalysed by 3-oxoacyl-[acyl-carrier-protein] synthase II: fabF (ONV75_05840).
  3-Hydroxyglutaryl-[acp] methyl ester => Enoylglutaryl-[acp] methyl ester. 3-Hydroxyglutaryl-[acp] methyl ester <=> Enoylglutaryl-[acp] methyl ester + H2O (R10117, EC 4.2.1.59). Catalysed by 3-hydroxyacyl-[acyl-carrier-protein] dehydratase: fabZ (ONV75_05850).
  Glutaryl-[acp] methyl ester => 3-Ketopimeloyl-[acp] methyl ester. Glutaryl-[acp] methyl ester + Malonyl-[acyl-carrier protein] <=> 3-Ketopimeloyl-[acp] methyl ester + CO2 + Acyl-carrier protein (R10119, EC 2.3.1.179). Catalysed by 3-oxoacyl-[acyl-carrier-protein] synthase II: fabF.
  3-Hydroxypimeloyl-[acp] methyl ester => Enoylpimeloyl-[acp] methyl ester. 3-Hydroxypimeloyl-[acp] methyl ester <=> Enoylpimeloyl-[acp] methyl ester + H2O (R10121, EC 4.2.1.59). Catalysed by 3-hydroxyacyl-[acyl-carrier-protein] dehydratase: fabZ.
  2,5-Diamino-6-(5-phospho-D-ribosylamino)pyrimidin-4(3H)-one => 5-Amino-6-(5'-phosphoribosylamino)uracil. 2,5-Diamino-6-(5-phospho-D-ribosylamino)pyrimidin-4(3H)-one + H2O <=> 5-Amino-6-(5'-phosphoribosylamino)uracil + Ammonia (R03459, EC 3.5.4.26). Catalysed by diaminohydroxyphosphoribosylaminopyrimidine deaminase / 5-amino-6-(5-phosphoribosylamino)uracil reductase: ribD (ONV75_06570).
  5-Amino-6-(5'-phosphoribosylamino)uracil => 5-Amino-6-(5'-phospho-D-ribitylamino)uracil. 5-Amino-6-(5'-phospho-D-ribitylamino)uracil + NADP+ <=> 5-Amino-6-(5'-phosphoribosylamino)uracil + NADPH + H+ (R03458, EC 1.1.1.193). Catalysed by diaminohydroxyphosphoribosylaminopyrimidine deaminase / 5-amino-6-(5-phosphoribosylamino)uracil reductase: ribD.
  5-Amino-6-(1-D-ribitylamino)uracil + L-3,4-Dihydroxybutan-2-one 4-phosphate => 6,7-Dimethyl-8-(D-ribityl)lumazine. 5-Amino-6-(1-D-ribitylamino)uracil + L-3,4-Dihydroxybutan-2-one 4-phosphate <=> 6,7-Dimethyl-8-(D-ribityl)lumazine + 2 H2O + Orthophosphate (R04457, EC 2.5.1.78). Catalysed by 6,7-dimethyl-8-ribityllumazine synthase: ribE (ONV75_06585).
  6-(Hydroxymethyl)-7,8-dihydropterin => Dihydropteroate. 6-(Hydroxymethyl)-7,8-dihydropterin + 4-Aminobenzoate <=> Dihydropteroate + H2O (R03066, EC 2.5.1.15). Catalysed by dihydropteroate synthase: folP (ONV75_15895).
  6-Hydroxymethyl-7,8-dihydropterin diphosphate => Dihydropteroate. 6-Hydroxymethyl-7,8-dihydropterin diphosphate + 4-Aminobenzoate <=> Diphosphate + Dihydropteroate (R03067, EC 2.5.1.15). Catalysed by dihydropteroate synthase: folP.
  D-Glucose 1-phosphate => UDP-glucose. UTP + D-Glucose 1-phosphate <=> Diphosphate + UDP-glucose (R00289, EC 2.7.7.9). Catalysed by UTP--glucose-1-phosphate uridylyltransferase: galU (ONV75_14870), galU (ONV75_15600).
  Pantetheine 4'-phosphate => Dephospho-CoA. ATP + Pantetheine 4'-phosphate <=> Diphosphate + Dephospho-CoA (R03035, EC 2.7.7.3). Catalysed by pantetheine-phosphate adenylyltransferase: coaD (ONV75_06220).
  L-Glutamine => Carbamoyl phosphate. 2 ATP + L-Glutamine + HCO3- + H2O <=> 2 ADP + Orthophosphate + L-Glutamate + Carbamoyl phosphate (R00575, EC 6.3.5.5). Catalysed by carbamoyl-phosphate synthase large subunit: carB (ONV75_00220); carbamoyl-phosphate synthase small subunit: carA (ONV75_00215).
  Carbamoyl phosphate => N-Carbamoyl-L-aspartate. Carbamoyl phosphate + L-Aspartate <=> Orthophosphate + N-Carbamoyl-L-aspartate (R01397, EC 2.1.3.2). Catalysed by aspartate carbamoyltransferase catalytic subunit: pyrB (ONV75_05440).
  Orotate + 5-Phospho-alpha-D-ribose 1-diphosphate => Orotidine 5'-phosphate. Orotidine 5'-phosphate + Diphosphate <=> Orotate + 5-Phospho-alpha-D-ribose 1-diphosphate (R01870, EC 2.4.2.10). Catalysed by orotate phosphoribosyltransferase: pyrE (ONV75_05470).
  Orotidine 5'-phosphate => UMP. Orotidine 5'-phosphate <=> UMP + CO2 (R00965, EC 4.1.1.23). Catalysed by orotidine-5'-phosphate decarboxylase: pyrF (ONV75_05455).
  Dethiobiotin => Biotin. Dethiobiotin + Sulfur donor + 2 S-Adenosyl-L-methionine + 2 e- + 2 H+ <=> Biotin + 2 L-Methionine + 2 5'-Deoxyadenosine (R01078, EC 2.8.1.6). Catalysed by biotin synthase: hydE (ONV75_01605), bioB (ONV75_19495).
  (2R)-O-Phospho-3-sulfolactate => (2R)-3-Sulfolactate. (2R)-O-Phospho-3-sulfolactate + H2O <=> (2R)-3-Sulfolactate + Orthophosphate (R05789, EC 3.1.3.71). Catalysed by 2-phosphosulfolactate phosphatase: ONV75_00290.
  Dephospho-CoA => CoA. ATP + Dephospho-CoA <=> ADP + CoA (R00130, EC 2.7.1.24). Catalysed by dephospho-CoA kinase: coaE (ONV75_05160).
  GTP => (8S)-3',8-Cyclo-7,8-dihydroguanosine 5'-triphosphate. GTP + S-Adenosyl-L-methionine + Reduced acceptor <=> (8S)-3',8-Cyclo-7,8-dihydroguanosine 5'-triphosphate + 5'-Deoxyadenosine + L-Methionine + Acceptor (R09394, EC 4.1.99.22). Catalysed by GTP 3',8-cyclase: moaA (ONV75_12405).
  (8S)-3',8-Cyclo-7,8-dihydroguanosine 5'-triphosphate => Precursor Z. (8S)-3',8-Cyclo-7,8-dihydroguanosine 5'-triphosphate + H2O <=> Precursor Z + Diphosphate (R11372, EC 4.6.1.17). Catalysed by cyclic pyranopterin monophosphate synthase: moaC (ONV75_12415).
  Molybdopterin => Adenylated molybdopterin. ATP + Molybdopterin <=> Diphosphate + Adenylated molybdopterin (R09726, EC 2.7.7.75). Catalysed by molybdopterin adenylyltransferase: ONV75_12395.
  D-Ribose 5-phosphate + D-Glyceraldehyde 3-phosphate + L-Glutamine => Pyridoxal phosphate. D-Ribose 5-phosphate + D-Glyceraldehyde 3-phosphate + L-Glutamine <=> Pyridoxal phosphate + L-Glutamate + 3 H2O + Orthophosphate (R10089, EC 4.3.3.6). Catalysed by pyridoxal 5'-phosphate synthase pdxS subunit: pdxS (ONV75_17030); pyridoxal 5'-phosphate synthase pdxT subunit: pdxT (ONV75_17025).
  Chorismate => 4-Amino-4-deoxychorismate. Chorismate + L-Glutamine <=> 4-Amino-4-deoxychorismate + L-Glutamate (R01716, EC 2.6.1.85). Catalysed by para-aminobenzoate synthetase component I: pabB (ONV75_05205).
  GTP => 7,8-Dihydroneopterin 3'-triphosphate. GTP + H2O <=> 7,8-Dihydroneopterin 3'-triphosphate + Formate (R00424, EC 3.5.4.16). Catalysed by GTP cyclohydrolase IA: folE (ONV75_07390).
  Thiamine => 5-(2-Hydroxyethyl)-4-methylthiazole + 4-Amino-5-hydroxymethyl-2-methylpyrimidine. Thiamine + H2O <=> 4-Amino-5-hydroxymethyl-2-methylpyrimidine + 5-(2-Hydroxyethyl)-4-methylthiazole + H+ (R02133, EC 3.5.99.2). Catalysed by thiaminase (transcriptional activator TenA): tenA (ONV75_09000).
  4-Amino-5-hydroxymethyl-2-methylpyrimidine => 4-Amino-2-methyl-5-(phosphooxymethyl)pyrimidine. ATP + 4-Amino-5-hydroxymethyl-2-methylpyrimidine <=> ADP + 4-Amino-2-methyl-5-(phosphooxymethyl)pyrimidine (R03471, EC 2.7.1.49). Catalysed by hydroxymethylpyrimidine/phosphomethylpyrimidine kinase: thiD.
  5-(2-Hydroxyethyl)-4-methylthiazole => 4-Methyl-5-(2-phosphooxyethyl)thiazole. ATP + 5-(2-Hydroxyethyl)-4-methylthiazole <=> ADP + 4-Methyl-5-(2-phosphooxyethyl)thiazole (R04448, EC 2.7.1.50). Catalysed by hydroxyethylthiazole kinase: thiM (ONV75_14130).
  L-Methionine => S-Adenosyl-L-methionine. Orthophosphate + Diphosphate + S-Adenosyl-L-methionine <=> ATP + L-Methionine + H2O (R00177, EC 2.5.1.6). Catalysed by S-adenosylmethionine synthetase: metK (ONV75_02565).
  Nicotinate => Nicotinate D-ribonucleotide. Nicotinate D-ribonucleotide + Diphosphate + ADP + Orthophosphate <=> Nicotinate + 5-Phospho-alpha-D-ribose 1-diphosphate + ATP + H2O + H+ (R01724, EC 6.3.4.21). Catalysed by nicotinate phosphoribosyltransferase: ONV75_13040.

This pathway is Biosynthesis of cofactors - Clostridium sp. LQ25.
KEGG pathway clol01240
Class: Pathway map

[Modules complete in this genome]
  Adenine ribonucleotide biosynthesis, IMP => ADP,ATP (M00049)
  Pyrimidine ribonucleotide biosynthesis, UMP => UDP/UTP,CDP/CTP (M00052)
  Pantothenate biosynthesis, valine/L-aspartate => pantothenate (M00119)
  Coenzyme A biosynthesis, pantothenate => CoA (M00120)
  Pyridoxal phosphate biosynthesis, R5P + glyceraldehyde-3P + glutamine => pyridoxal-P (M00916)
